L-lactaldehyde degradation (anaerobic) in an organism or community that the file does not name
Subsystem of Coprosoma_intestinipullorum_corn_gapFilled_adapted (ParkinsonLab/Chicken_microbiome), a genome-scale metabolic model of an organism or community that the file does not name. It holds 4 reactions and 1 gene.

1. 1,2-Ethanediol:NAD+ oxidoreductase (rxn01305_c0), EC 1.1.1.77
   NAD + 1,2-Ethanediol <-> H+ + NADH + Glycolaldehyde  (cytosol)
   Genes: k141_269_13092_14237

2. Propane-1,2-diol:NAD+ oxidoreductase (rxn01615_c0), EC 1.1.1.77
   NAD + 1,2-Propanediol <-> H+ + NADH + L-Lactaldehyde  (cytosol)
   Genes: k141_269_13092_14237

3. (S)-Propane-1,2-diol:NAD+ oxidoreductase (rxn15317_c0), EC 1.1.1.77
   NAD + (2S)-propane-1,2-diol <-> H+ + NADH + L-Lactaldehyde  (cytosol)
   Genes: k141_269_13092_14237

4. (R)-Propane-1,2-diol:NAD+ oxidoreductase (rxn02209_c0), EC 1.1.1.77
   NAD + (R)-1,2-Propanediol <-> H+ + NADH + D-Lactaldehyde  (cytosol)
   Genes: k141_269_13092_14237